Urea cycle in Kingella oralis ATCC 51147
Subsystem of AGORA 1.03 Kingella oralis ATCC 51147, a genome-scale metabolic model of Kingella oralis ATCC 51147. It holds 4 reactions and 3 genes.

reaction | equation | compartment | EC | gene rule | PMID
L-Glutamate 5-Semialdehyde Dehydratase (Spontaneous) | L-Glutamate 5-semialdehyde => 1-Pyrroline-5-carboxylate + H2O + H+ | cytosol | - | unknown gene | -
ornithine carbamoyltransferase | Carbamoyl phosphate + Ornithine <=> L-citrulline + H+ + phosphate | cytosol | 2.1.3.3 | g.2656.peg.295 | -
Ornithine Decarboxylase | H+ + Ornithine => CO2 + Putrescine | cytosol | 4.1.1.17 | g.2656.peg.486 | -
Spermidine Synthase | S-Adenosylmethioninamine + Putrescine => 5-Methylthioadenosine + H+ + Spermidine | cytosol | 2.5.1.16 | g.2656.peg.465 | -

Genes: g.2656.peg.295, g.2656.peg.486, g.2656.peg.465